One subsystem of KBase model GCF_000191145.1, a genome-scale metabolic model of Acinetobacter pittii PHEA-2: 3 reactions and 5 genes.
The model file names no subsystems; reactions are grouped by the subsystem or pathway that their identifiers have in BiGG, VMH, KEGG or MetaCyc, so a group may be only a fragment of its pathway.

reaction | equation | compartment | EC | gene rule | PMID
fumarate reductase | Fumarate + 2-Demethylmenaquinol 8 <=> Succinate + 2-Demethylmenaquinone 8 | cytosol | 1.3.99.1 | sdhA or (sdhC and sdhD) or (sdhB and sdhA) | -
fumarate reductase | Fumarate + Menaquinol 8 <=> Succinate + Menaquinone 8 | cytosol | 1.3.99.1 | sdhA or (sdhC and sdhD) or (sdhB and sdhA) | -
Malate dehydrogenase (menaquinone 8 as acceptor) | L-Malate + Menaquinone 8 => Oxaloacetate + Menaquinol 8 | cytosol | 1.1.99.16 | mqo | -

Subsystem: Citric Acid Cycle